One subsystem of recon3d_qflux (kemplab/FBA-pipeline), a genome-scale metabolic model of Homo sapiens: 85 reactions and 51 genes.

reaction | equation | compartment | EC | gene rule | PMID
Quinine 3-Monooxygenase | H+ + Oxygen + NADPH + Estrone => H2O + NADP+ + 4-Hydroxyestrone | lysosome | 1.14.13.67 | - | -
Peroxidase | Hydrogen Peroxide + 4-Hydroxyestrone <=> 2 H2O + Estrone-3,4-Semiquinone | lysosome | 1.11.1.7, 1.11.1.8, 1.11.2.2 | (LPO) or (MPO) or (TPO) or (EPX) or (PRDX6) | -
Quinine 3-Monooxygenase | Oxygen + H+ + NADPH + Estrone => H2O + NADP+ + 4-Hydroxyestrone | endoplasmic reticulum | 1.14.13.67 | CYP3A4 | -
Peroxidase | 4-Hydroxyestrone + Hydrogen Peroxide <=> 2 H2O + Estrone-3,4-Semiquinone | endoplasmic reticulum | 1.11.1.7, 1.11.1.8, 1.11.2.2 | (LPO) or (MPO) or (TPO) or (EPX) or (PRDX6) | -
Quinine 3-Monooxygenase | H+ + Oxygen + NADPH + Estrone => H2O + NADP+ + 2-Hydroxyestrone | lysosome | 1.14.13.67 | - | -
Peroxidase | Hydrogen Peroxide + 2-Hydroxyestrone <=> 2 H2O + Estrone-2,3-Semiquinone | lysosome | 1.11.1.7, 1.11.1.8, 1.11.2.2 | (LPO) or (MPO) or (TPO) or (EPX) or (PRDX6) | -
Quinine 3-Monooxygenase | Oxygen + H+ + NADPH + Estrone => H2O + NADP+ + 2-Hydroxyestrone | endoplasmic reticulum | 1.14.13.67 | CYP3A4 | -
Catechol O-Methyltransferase | S-Adenosyl-L-Methionine + 2-Hydroxyestrone <=> S-Adenosyl-L-Homocysteine + H+ + 2-Methoxyestrone | endoplasmic reticulum | 2.1.1.6 | - | -
Peroxidase | 2-Hydroxyestrone + Hydrogen Peroxide <=> 2 H2O + Estrone-2,3-Semiquinone | endoplasmic reticulum | 1.11.1.7, 1.11.1.8, 1.11.2.2 | (LPO) or (MPO) or (TPO) or (EPX) or (PRDX6) | -
Glutathione Transferase | Reduced Glutathione + 17Beta-Estradiol-2,3-Quinone <=> 2-Hydroxy-17Beta-Estradiol-4-S-Glutathione | mitochondrion | 2.5.1.18 | (GSTZ1) or (GSTK1) or (MGST1) | -
Glutathione Transferase | Reduced Glutathione + 17Beta-Estradiol-2,3-Quinone <=> 2-Hydroxy-17Beta-Estradiol-4-S-Glutathione | endoplasmic reticulum | 2.5.1.18 | (MGST1) or (MGST2) or (MGST3) | -
Glutathione Transferase | Reduced Glutathione + 17Beta-Estradiol-2,3-Quinone <=> 2-Hydroxy-17Beta-Estradiol-4-S-Glutathione | peroxisome | 2.5.1.18 | GSTK1 | -
RE1701 | 2 H2O + 3 Oxygen + 17Beta-Estradiol-2,3-Semiquinone => 4 H+ + 4 Superoxide + 17Beta-Estradiol-2,3-Quinone | cytosol | 2.3.1.16 | - | -
Glutathione Transferase | Reduced Glutathione + 17Beta-Estradiol-2,3-Quinone <=> 2-Hydroxy-17Beta-Estradiol-4-S-Glutathione | cytosol | 2.5.1.18 | - | -
Glutathione Transferase | Reduced Glutathione + 17Beta-Estradiol-2,3-Quinone <=> 2-Hydroxy-17Beta-Estradiol-1-S-Glutathione | cytosol | 2.5.1.18 | - | -
RE1702 | 2 H2O + 3 Oxygen + 17Beta-Estradiol-3,4-Semiquinone => 4 H+ + 4 Superoxide + 17Beta-Estradiol-3,4-Quinone | cytosol | 2.3.1.16 | - | -
Glutathione Transferase | Reduced Glutathione + 17Beta-Estradiol-3,4-Quinone <=> 4-Hydroxy-17Beta-Estradiol-2-S-Glutathione | cytosol | 2.5.1.18 | - | -
Glutathione Transferase | Reduced Glutathione + Estrone-2,3-Quinone <=> 2-Hydroxyestrone-1-S-Glutathione | mitochondrion | 2.5.1.18 | (GSTZ1) or (GSTK1) or (MGST1) | -
Glutathione Transferase | Reduced Glutathione + Estrone-2,3-Quinone <=> 2-Hydroxyestrone-1-S-Glutathione | endoplasmic reticulum | 2.5.1.18 | (MGST1) or (MGST2) or (MGST3) | -
Glutathione Transferase | Reduced Glutathione + Estrone-2,3-Quinone <=> 2-Hydroxyestrone-1-S-Glutathione | peroxisome | 2.5.1.18 | GSTK1 | -
Glutathione Transferase | Reduced Glutathione + 17Beta-Estradiol-3,4-Quinone <=> 4-Hydroxy-17Beta-Estradiol-2-S-Glutathione | mitochondrion | 2.5.1.18 | (GSTZ1) or (GSTK1) or (MGST1) | -
Glutathione Transferase | Reduced Glutathione + 17Beta-Estradiol-3,4-Quinone <=> 4-Hydroxy-17Beta-Estradiol-2-S-Glutathione | endoplasmic reticulum | 2.5.1.18 | (MGST1) or (MGST2) or (MGST3) | -
Glutathione Transferase | Reduced Glutathione + 17Beta-Estradiol-3,4-Quinone <=> 4-Hydroxy-17Beta-Estradiol-2-S-Glutathione | peroxisome | 2.5.1.18 | GSTK1 | -
Glutathione Transferase | Reduced Glutathione + Estrone-3,4-Quinone <=> 4-Hydroxyestrone-2-S-Glutathione | mitochondrion | 2.5.1.18 | (GSTZ1) or (GSTK1) or (MGST1) | -
Glutathione Transferase | Reduced Glutathione + Estrone-3,4-Quinone <=> 4-Hydroxyestrone-2-S-Glutathione | endoplasmic reticulum | 2.5.1.18 | (MGST1) or (MGST2) or (MGST3) | -
Glutathione Transferase | Reduced Glutathione + Estrone-3,4-Quinone <=> 4-Hydroxyestrone-2-S-Glutathione | peroxisome | 2.5.1.18 | GSTK1 | -
Unspecific Monooxygenase | Oxygen + H+ + NADPH + Estrone => H2O + NADP+ + 16Alpha-Hydroxyestrone | endoplasmic reticulum | 1.14.14.1 | (CYP4F8) or (CYP1A1) or (CYP1A2) or (CYP1B1) or (CYP2A6) or (CYP2A7) or (CYP3A7) or (CYP2A13) or (CYP2B6) or (CYP2C8) or (CYP2C9) or (CYP2C18) or (CYP2D6) or (CYP2E1) or (CYP2F1) or (CYP2J2) or (CYP3A4) or (CYP3A5) or (CYP4B1) or (CYP19A1) or (CYP4Z1) or (CYP4X1) or (CYP2S1) or (CYP4F11) or (CYP3A43) or (CYP4F12) | -
Glutathione Transferase | Reduced Glutathione + 17Beta-Estradiol-2,3-Quinone <=> 2-Hydroxy-17Beta-Estradiol-1-S-Glutathione | mitochondrion | 2.5.1.18 | (GSTZ1) or (GSTK1) or (MGST1) | -
Glutathione Transferase | Reduced Glutathione + 17Beta-Estradiol-2,3-Quinone <=> 2-Hydroxy-17Beta-Estradiol-1-S-Glutathione | endoplasmic reticulum | 2.5.1.18 | (MGST1) or (MGST2) or (MGST3) | -
Glutathione Transferase | Reduced Glutathione + 17Beta-Estradiol-2,3-Quinone <=> 2-Hydroxy-17Beta-Estradiol-1-S-Glutathione | peroxisome | 2.5.1.18 | GSTK1 | -
Glutathione Transferase | Reduced Glutathione + Estrone-2,3-Quinone <=> 2-Hydroxyestrone-4-S-Glutathione | mitochondrion | 2.5.1.18 | (GSTZ1) or (GSTK1) or (MGST1) | -
Glutathione Transferase | Reduced Glutathione + Estrone-2,3-Quinone <=> 2-Hydroxyestrone-4-S-Glutathione | endoplasmic reticulum | 2.5.1.18 | (MGST1) or (MGST2) or (MGST3) | -
Glutathione Transferase | Reduced Glutathione + Estrone-2,3-Quinone <=> 2-Hydroxyestrone-4-S-Glutathione | peroxisome | 2.5.1.18 | GSTK1 | -
Unspecific Monooxygenase | Oxygen + H+ + NADPH + Estradiol => H2O + NADP+ + 2-Hydroxyestradiol | endoplasmic reticulum | 1.14.14.1 | (CYP4F8) or (CYP1A1) or (CYP1A2) or (CYP1B1) or (CYP2A6) or (CYP2A7) or (CYP3A7) or (CYP2A13) or (CYP2B6) or (CYP2C8) or (CYP2C9) or (CYP2C18) or (CYP2D6) or (CYP2E1) or (CYP2F1) or (CYP2J2) or (CYP3A4) or (CYP3A5) or (CYP4B1) or (CYP19A1) or (CYP4Z1) or (CYP4X1) or (CYP2S1) or (CYP4F11) or (CYP3A43) or (CYP4F12) | -
3Alpha-Hydroxysteroid 3-Dehydrogenase (Si-Specific) | NADP+ + 5Alpha-Androstane-3Alpha,17Beta-Diol <=> H+ + NADPH + 17Beta-Hydroxy-5Alpha-Androstan-3-One | cytosol | 1.1.1.50 | - | -
3Beta-Hydroxy-Delta5-Steroid Dehydrogenase | H+ + NAD+ + Androst-5-Ene-3Beta,17Beta-Diol <=> NADH + 17Beta-Hydroxy-5Alpha-Androstan-3-One | cytosol | 1.1.1.145 | - | -
Steryl-Sulfatase | H+ + 17Beta-Hydroxy-5Alpha-Androstan-3-One + Sulfate <=> H2O + 5Alpha-Dihydrotestosterone Sulfate | cytosol | 3.1.6.2 | STS | -
3Beta-Hydroxy-Delta5-Steroid Dehydrogenase | H+ + NAD+ + Androst-5-Ene-3Beta,17Beta-Diol <=> NADH + 17Beta-Hydroxy-5Alpha-Androstan-3-One | mitochondrion | 1.1.1.145 | (HSD3B1) or (HSD3B2) | -
3Beta-Hydroxy-Delta5-Steroid Dehydrogenase | H+ + NAD+ + Androst-5-Ene-3Beta,17Beta-Diol <=> 17Beta-Hydroxy-5Alpha-Androstan-3-One + NADH | endoplasmic reticulum | 1.1.1.145 | (HSD3B1) or (HSD3B2) | -
Steryl-Sulfatase | 17Beta-Hydroxy-5Alpha-Androstan-3-One + H+ + Sulfate <=> H2O + 5Alpha-Dihydrotestosterone Sulfate | endoplasmic reticulum | 3.1.6.2 | STS | -
Steryl-Sulfatase | H+ + Sulfate + 17Beta-Hydroxy-5Alpha-Androstan-3-One <=> H2O + 5Alpha-Dihydrotestosterone Sulfate | lysosome | 3.1.6.2 | STS | -
Steryl-Sulfatase | H+ + Sulfate + Androsterone <=> H2O + Androsterone Sulfate | lysosome | 3.1.6.2 | STS | -
Steryl-Sulfatase | Androsterone + H+ + Sulfate <=> H2O + Androsterone Sulfate | endoplasmic reticulum | 3.1.6.2 | STS | -
Steroid 17Alpha-Monooxygenase | Oxygen + H+ + NADPH + Pregnenolone => H2O + NADP+ + 17Alpha-Hydroxypregnenolone | cytosol | 1.14.99.9 | CYP17A1 | -
17Alpha-Hydroxypregnenolone Acetaldehyde-Lyase | Oxygen + 2 H+ + 2 NADPH + 17Alpha-Hydroxypregnenolone => 2 H2O + 2 NADP+ + Acetaldehyde + 3Beta-Hydroxyandrost-5-En-17-One | cytosol | 4.1.2.30 | CYP17A1 | -
3Beta-Hydroxy-Delta5-Steroid Dehydrogenase | NAD+ + 3Beta-Hydroxyandrost-5-En-17-One => H+ + NADH + Androst-5-Ene-3,17-Dione | cytosol | 1.1.1.145 | (HSD3B1) or (HSD3B2) | -
Steroid Delta-Isomerase | H+ + NAD+ + Androst-5-Ene-3,17-Dione => NADH + Androst-4-Ene-3,17-Dione | cytosol | 5.3.3.1 | (HSD3B1) or (HSD3B2) | -
Delta4-3-Oxosteroid 5Beta-Reductase | H+ + NADPH + Androst-4-Ene-3,17-Dione <=> NADP+ + 5Alpha-Androstane-3,17-Dione | cytosol | 1.3.1.3, 1.3.99.6 | AKR1D1 | -
3 (Or 17)Alpha-Hydroxysteroid Dehydrogenase | H+ + NADH + 5Alpha-Androstane-3,17-Dione => NAD+ + Androsterone | cytosol | 1.1.1.209, 1.1.1.213, 1.1.1.50 | (AKR1C4) or (AKR1C1) or (AKR1C2) or (AKR1C3) | -
Steryl-Sulfatase | H+ + Androsterone + Sulfate <=> H2O + Androsterone Sulfate | cytosol | 3.1.6.2 | STS | -
3 (Or 17)Alpha-Hydroxysteroid Dehydrogenase | H+ + NADPH + 5Alpha-Androstane-3,17-Dione => NADP+ + Androsterone | cytosol | 1.1.1.209, 1.1.1.213, 1.1.1.50 | (AKR1C4) or (AKR1C1) or (AKR1C2) or (AKR1C3) | -
Unspecific Monooxygenase | Oxygen + 2 H+ + Androst-4-Ene-3,17-Dione => H2O + 19-Hydroxyandrostenedione | cytosol | 1.14.14.1 | (CYP4F8) or (CYP2U1) or (CYP1A1) or (CYP1A2) or (CYP1B1) or (CYP2A6) or (CYP2A7) or (CYP3A7) or (CYP2A13) or (CYP2B6) or (CYP2C19) or (CYP2C8) or (CYP2C9) or (CYP2C18) or (CYP2D6) or (CYP2E1) or (CYP2F1) or (CYP2J2) or (CYP3A4) or (CYP3A5) or (CYP4B1) or (CYP19A1) or (CYP4Z1) or (CYP4X1) or (CYP2S1) or (CYP4F11) or (CYP3A43) or (CYP4F12) | -
Unspecific Monooxygenase | Oxygen + 19-Hydroxyandrostenedione => Hydrogen Peroxide + 19-Oxoandrostenedione | cytosol | 1.14.14.1 | (CYP4F8) or (CYP2U1) or (CYP1A1) or (CYP1A2) or (CYP1B1) or (CYP2A6) or (CYP2A7) or (CYP3A7) or (CYP2A13) or (CYP2B6) or (CYP2C19) or (CYP2C8) or (CYP2C9) or (CYP2C18) or (CYP2D6) or (CYP2E1) or (CYP2F1) or (CYP2J2) or (CYP3A4) or (CYP3A5) or (CYP4B1) or (CYP19A1) or (CYP4Z1) or (CYP4X1) or (CYP2S1) or (CYP4F11) or (CYP3A43) or (CYP4F12) | -
Unspecific Monooxygenase | Oxygen + H+ + 19-Oxoandrostenedione => H2O + Formate + Estrone | cytosol | 1.14.14.1 | (CYP4F8) or (CYP2U1) or (CYP1A1) or (CYP1A2) or (CYP1B1) or (CYP2A6) or (CYP2A7) or (CYP3A7) or (CYP2A13) or (CYP2B6) or (CYP2C19) or (CYP2C8) or (CYP2C9) or (CYP2C18) or (CYP2D6) or (CYP2E1) or (CYP2F1) or (CYP2J2) or (CYP3A4) or (CYP3A5) or (CYP4B1) or (CYP19A1) or (CYP4Z1) or (CYP4X1) or (CYP2S1) or (CYP4F11) or (CYP3A43) or (CYP4F12) | - Closed in the default model.
Quinine 3-Monooxygenase | Oxygen + H+ + NADPH + Estrone => H2O + NADP+ + 4-Hydroxyestrone | cytosol | 1.14.13.67 | - | -
Catechol O-Methyltransferase | S-Adenosyl-L-Methionine + 4-Hydroxyestrone <=> H+ + S-Adenosyl-L-Homocysteine + 4-Methoxyestrone | cytosol | 2.1.1.6 | - | -
Catechol O-Methyltransferase | S-Adenosyl-L-Methionine + 2-Hydroxyestradiol <=> H+ + S-Adenosyl-L-Homocysteine + 2-Hydroxy-3-Methoxy-17Beta-Estradiol | cytosol | 2.1.1.6 | - | -
Catechol O-Methyltransferase | S-Adenosyl-L-Methionine + 4-Hydroxyestradiol <=> H+ + S-Adenosyl-L-Homocysteine + 4-Methoxy-17Beta-Estradiol | cytosol | 2.1.1.6 | - | -
Catechol O-Methyltransferase | S-Adenosyl-L-Methionine + 2-Hydroxyestrone <=> H+ + S-Adenosyl-L-Homocysteine + 2-Methoxyestrone | cytosol | 2.1.1.6 | - | -
Catechol O-Methyltransferase | S-Adenosyl-L-Methionine + 2-Hydroxyestrone <=> H+ + S-Adenosyl-L-Homocysteine + 2-Hydroxy-3-Methoxyestrone | cytosol | 2.1.1.6 | - | -
Catechol O-Methyltransferase | S-Adenosyl-L-Methionine + 2-Hydroxyestradiol <=> H+ + S-Adenosyl-L-Homocysteine + 2-Methoxyestradiol-17Beta | cytosol | 2.1.1.6 | - | -
Peroxidase | Hydrogen Peroxide + 4-Hydroxyestrone <=> 2 H2O + Estrone-3,4-Semiquinone | cytosol | 1.11.1.7, 1.11.1.8, 1.11.2.2 | (LPO) or (MPO) or (TPO) or (EPX) or (PRDX6) | -
RE1700 | 2 H2O + 3 Oxygen + Estrone-3,4-Semiquinone => 4 H+ + 4 Superoxide + Estrone-3,4-Quinone | cytosol | 2.3.1.16 | - | -
Glutathione Transferase | Reduced Glutathione + Estrone-3,4-Quinone <=> 4-Hydroxyestrone-2-S-Glutathione | cytosol | 2.5.1.18 | - | -
Quinine 3-Monooxygenase | Oxygen + H+ + NADPH + Estrone => H2O + NADP+ + 2-Hydroxyestrone | cytosol | 1.14.13.67 | - | -
Peroxidase | Hydrogen Peroxide + 2-Hydroxyestrone <=> 2 H2O + Estrone-2,3-Semiquinone | cytosol | 1.11.1.7, 1.11.1.8, 1.11.2.2 | (LPO) or (MPO) or (TPO) or (EPX) or (PRDX6) | -
RE1699 | 2 H2O + 3 Oxygen + Estrone-2,3-Semiquinone => 4 H+ + 4 Superoxide + Estrone-2,3-Quinone | cytosol | 2.7.1.21 | - | -
Glutathione Transferase | Reduced Glutathione + Estrone-2,3-Quinone <=> 2-Hydroxyestrone-1-S-Glutathione | cytosol | 2.5.1.18 | - | -
Glutathione Transferase | Reduced Glutathione + Estrone-2,3-Quinone <=> 2-Hydroxyestrone-4-S-Glutathione | cytosol | 2.5.1.18 | - | -
Unspecific Monooxygenase | Oxygen + H+ + NADPH + Estrone => H2O + NADP+ + 16Alpha-Hydroxyestrone | cytosol | 1.14.14.1 | - | -
Alcohol Sulfotransferase | 3'-Phosphoadenylyl Sulfate + 17Alpha-Hydroxypregnenolone => H+ + Adenosine 3,5-Bismonophosphate + 17Alpha-Hydroxypregnenolone Sulfate | cytosol | 2.8.2.2 | SULT2B1 | -
3Beta-Hydroxy-Delta5-Steroid Dehydrogenase | NAD+ + 17Alpha-Hydroxypregnenolone => H+ + NADH + Pregn-5-Ene-3,20-Dione-17-Ol | cytosol | 1.1.1.145 | (HSD3B1) or (HSD3B2) | -
Steroid Delta-Isomerase | Pregn-5-Ene-3,20-Dione-17-Ol => 17Alpha-Hydroxyprogesterone | cytosol | 5.3.3.1 | (HSD3B1) or (HSD3B2) | -
3Beta-Hydroxy-Delta5-Steroid Dehydrogenase | NAD+ + 3Beta-Hydroxyandrost-5-En-17-One => H+ + NADH + Androst-5-Ene-3,17-Dione | endoplasmic reticulum | 1.1.1.145 | (HSD3B1) or (HSD3B2) | -
Steroid Delta-Isomerase | H+ + NAD+ + Androst-5-Ene-3,17-Dione => NADH + Androst-4-Ene-3,17-Dione | endoplasmic reticulum | 5.3.3.1 | (HSD3B1) or (HSD3B2) | -
3-Oxo-5Alpha-Steroid 4-Dehydrogenase (NADP+) | H+ + NADPH + Testosterone => NADP+ + 17Beta-Hydroxy-5Alpha-Androstan-3-One | cytosol | 1.3.1.22 | (SRD5A1) or (SRD5A2) or (SRD5A3) | -
Unspecific Monooxygenase | Oxygen + 2 H+ + Testosterone => H2O + W Hydroxy Testosterone | cytosol | 1.14.14.1 | (CYP4F8) or (CYP2U1) or (CYP1A1) or (CYP1A2) or (CYP1B1) or (CYP2A6) or (CYP2A7) or (CYP3A7) or (CYP2A13) or (CYP2B6) or (CYP2C19) or (CYP2C8) or (CYP2C9) or (CYP2C18) or (CYP2D6) or (CYP2E1) or (CYP2F1) or (CYP2J2) or (CYP3A4) or (CYP3A5) or (CYP4B1) or (CYP19A1) or (CYP4Z1) or (CYP4X1) or (CYP2S1) or (CYP4F11) or (CYP3A43) or (CYP4F12) | -
Unspecific Monooxygenase | Oxygen + W Hydroxy Testosterone => Hydrogen Peroxide + 19-Oxo-Testosterone | cytosol | 1.14.14.1 | (CYP4F8) or (CYP2U1) or (CYP1A1) or (CYP1A2) or (CYP1B1) or (CYP2A6) or (CYP2A7) or (CYP3A7) or (CYP2A13) or (CYP2B6) or (CYP2C19) or (CYP2C8) or (CYP2C9) or (CYP2C18) or (CYP2D6) or (CYP2E1) or (CYP2F1) or (CYP2J2) or (CYP3A4) or (CYP3A5) or (CYP4B1) or (CYP19A1) or (CYP4Z1) or (CYP4X1) or (CYP2S1) or (CYP4F11) or (CYP3A43) or (CYP4F12) | -
Unspecific Monooxygenase | Oxygen + H+ + 19-Oxo-Testosterone => H2O + Formate + Estradiol | cytosol | 1.14.14.1 | (CYP4F8) or (CYP2U1) or (CYP1A1) or (CYP1A2) or (CYP1B1) or (CYP2A6) or (CYP2A7) or (CYP3A7) or (CYP2A13) or (CYP2B6) or (CYP2C19) or (CYP2C8) or (CYP2C9) or (CYP2C18) or (CYP2D6) or (CYP2E1) or (CYP2F1) or (CYP2J2) or (CYP3A4) or (CYP3A5) or (CYP4B1) or (CYP19A1) or (CYP4Z1) or (CYP4X1) or (CYP2S1) or (CYP4F11) or (CYP3A43) or (CYP4F12) | -
Quinine 3-Monooxygenase | Oxygen + H+ + NADPH + Estradiol => H2O + NADP+ + 4-Hydroxyestradiol | cytosol | 1.14.13.67 | - | -
Peroxidase | 2 H2O + 17Beta-Estradiol-3,4-Semiquinone <=> Hydrogen Peroxide + 4-Hydroxyestradiol | cytosol | 1.11.1.7, 1.11.1.8, 1.11.2.2 | (LPO) or (MPO) or (TPO) or (EPX) or (PRDX6) | -
Unspecific Monooxygenase | Oxygen + H+ + NADPH + Estradiol => H2O + NADP+ + 2-Hydroxyestradiol | cytosol | 1.14.14.1 | - | -
Peroxidase | 2 H2O + 17Beta-Estradiol-2,3-Semiquinone <=> Hydrogen Peroxide + 2-Hydroxyestradiol | cytosol | 1.11.1.7, 1.11.1.8, 1.11.2.2 | (LPO) or (MPO) or (TPO) or (EPX) or (PRDX6) | -
Peroxidase | 2 H2O + 17Beta-Estradiol-3,4-Semiquinone <=> Hydrogen Peroxide + 4-Hydroxyestradiol | lysosome | 1.11.1.7, 1.11.1.8, 1.11.2.2 | (LPO) or (MPO) or (TPO) or (EPX) or (PRDX6) | -
Peroxidase | 2 H2O + 17Beta-Estradiol-2,3-Semiquinone <=> Hydrogen Peroxide + 2-Hydroxyestradiol | lysosome | 1.11.1.7, 1.11.1.8, 1.11.2.2 | (LPO) or (MPO) or (TPO) or (EPX) or (PRDX6) | -

Subsystem: Androgen and estrogen synthesis and metabolism